Biosynthesis of secondary metabolites - Tautonia plasticadhaerens (part 3 of 3)
KEGG pathway tpla01110
Organism: Tautonia plasticadhaerens (Prokaryotes > Bacteria > Planctomycetota > Tautonia)
Derived from the reference map by orthology, which does not show that the pathway is active here.

Further reactions
- L-Proline <=> (S)-1-Pyrroline-5-carboxylate. L-Proline + NAD+ <=> (S)-1-Pyrroline-5-carboxylate + NADH + H+ (R01248, EC 1.5.1.2). Catalysed by pyrroline-5-carboxylate reductase: proC (ElP_40780).
- L-Proline <=> (S)-1-Pyrroline-5-carboxylate. L-Proline + NADP+ <=> (S)-1-Pyrroline-5-carboxylate + NADPH + H+ (R01251, EC 1.5.1.2). Catalysed by pyrroline-5-carboxylate reductase: proC.
- L-Proline <=> (S)-1-Pyrroline-5-carboxylate. L-Proline + Quinone <=> (S)-1-Pyrroline-5-carboxylate + Hydroquinone (R01253, EC 1.5.5.2). Catalysed by RHH-type transcriptional regulator, proline utilization regulon repressor / proline dehydrogenase / delta 1-pyrroline-5-carboxylate dehydrogenase: rocA1 (ElP_61280).
- ATP + Glycerol <=> ADP + sn-Glycerol 3-phosphate (R00847, EC 2.7.1.30). Catalysed by glycerol kinase: glpK (ElP_36660).
- Links D-Glyceraldehyde and D-Glycerate. D-Glyceraldehyde + NAD+ + H2O <=> D-Glycerate + NADH + H+ (R01752, EC 1.2.1.3). Catalysed by aldehyde dehydrogenase (NAD+): betB.
- Phosphatidate <=> CDP-diacylglycerol. CTP + Phosphatidate <=> Diphosphate + CDP-diacylglycerol (R01799, EC 2.7.7.41). Catalysed by phosphatidate cytidylyltransferase: cdsA (ElP_44790).
- CDP-diacylglycerol <=> Phosphatidylcholine. CDP-diacylglycerol + Choline <=> CMP + Phosphatidylcholine (R05794, EC 2.7.8.24). Catalysed by phosphatidylcholine synthase: pcs (ElP_37890).
- Links 1,2-Diacyl-sn-glycerol and Sulfoquinovosyldiacylglycerol. UDP-6-sulfoquinovose + 1,2-Diacyl-sn-glycerol <=> Sulfoquinovosyldiacylglycerol + UDP (R06867). Catalysed by sulfoquinovosyltransferase: mgtA_2 (ElP_60990).
- L-Glutamate 5-semialdehyde <=> L-Glutamyl 5-phosphate. L-Glutamate 5-semialdehyde + Orthophosphate + NADP+ <=> L-Glutamyl 5-phosphate + NADPH + H+ (R03313, EC 1.2.1.41). Catalysed by glutamate-5-semialdehyde dehydrogenase: proA_2 (ElP_44890).
- N-Acetyl-L-glutamate 5-semialdehyde <=> N-Acetyl-L-glutamate 5-phosphate. N-Acetyl-L-glutamate 5-semialdehyde + Orthophosphate + NADP+ <=> N-Acetyl-L-glutamate 5-phosphate + NADPH + H+ (R03443, EC 1.2.1.38). Catalysed by N-acetyl-gamma-glutamyl-phosphate reductase: argC (ElP_09340).
- sn-Glycerol 3-phosphate <=> Glycerone phosphate. sn-Glycerol 3-phosphate + NAD+ <=> Glycerone phosphate + NADH + H+ (R00842, EC 1.1.1.94). Catalysed by glycerol-3-phosphate dehydrogenase (NAD(P)+): gpsA (ElP_51900).
- sn-Glycerol 3-phosphate <=> Glycerone phosphate. sn-Glycerol 3-phosphate + NADP+ <=> Glycerone phosphate + NADPH + H+ (R00844, EC 1.1.1.94). Catalysed by glycerol-3-phosphate dehydrogenase (NAD(P)+): gpsA.
- sn-Glycerol 3-phosphate <=> Glycerone phosphate. sn-Glycerol 3-phosphate + FAD <=> Glycerone phosphate + FADH2 (R00848, EC 1.1.5.3). Catalysed by glycerol-3-phosphate dehydrogenase: glpD (ElP_22440).
- D-Ribulose 5-phosphate <=> D-Xylulose 5-phosphate (R01529, EC 5.1.3.1). Catalysed by ribulose-phosphate 3-epimerase: rpe (ElP_58420).
- 2-Polyprenyl-6-methoxy-1,4-benzoquinone <=> 2-Polyprenyl-3-methyl-6-methoxy-1,4-benzoquinone. 2-Polyprenyl-6-methoxy-1,4-benzoquinone + S-Adenosyl-L-methionine <=> 2-Polyprenyl-3-methyl-6-methoxy-1,4-benzoquinone + S-Adenosyl-L-homocysteine (R08774). Catalysed by demethylmenaquinone methyltransferase / 2-methoxy-6-polyprenyl-1,4-benzoquinol methylase: ubiE_3.
- D-Fructose 6-phosphate <=> D-Fructose 1,6-bisphosphate. ATP + D-Fructose 6-phosphate <=> ADP + D-Fructose 1,6-bisphosphate (R00756, EC 2.7.1.11). Catalysed by 6-phosphofructokinase 1: pfkA_1 (ElP_26430); ATP-dependent phosphofructokinase / diphosphate-dependent phosphofructokinase: pfp (ElP_00760), pfkA1_1 (ElP_16520), pfkA1_2 (ElP_45250), pfkA_2 (ElP_62180).
- D-Glyceraldehyde 3-phosphate <=> Glycerone phosphate (R01015, EC 5.3.1.1). Catalysed by triosephosphate isomerase (TIM): ElP_03400.
- D-Glyceraldehyde 3-phosphate <=> 3-Phospho-D-glyceroyl phosphate. D-Glyceraldehyde 3-phosphate + Orthophosphate + NAD+ <=> 3-Phospho-D-glyceroyl phosphate + NADH + H+ (R01061, EC 1.2.1.12). Catalysed by glyceraldehyde 3-phosphate dehydrogenase (phosphorylating): gapA (ElP_58400).
- D-Glyceraldehyde 3-phosphate + D-Fructose 6-phosphate <=> D-Erythrose 4-phosphate + D-Xylulose 5-phosphate. D-Fructose 6-phosphate + D-Glyceraldehyde 3-phosphate <=> D-Erythrose 4-phosphate + D-Xylulose 5-phosphate (R01067, EC 2.2.1.1). Catalysed by transketolase: tktB (ElP_46730), dxs_1 (ElP_46740), tkt (ElP_50600).
- D-Glyceraldehyde 3-phosphate + Sedoheptulose 7-phosphate <=> D-Xylulose 5-phosphate + D-Ribose 5-phosphate. Sedoheptulose 7-phosphate + D-Glyceraldehyde 3-phosphate <=> D-Ribose 5-phosphate + D-Xylulose 5-phosphate (R01641, EC 2.2.1.1). Catalysed by transketolase: tktB, dxs_1, tkt.
- D-Ribose 5-phosphate <=> 5-Phospho-alpha-D-ribose 1-diphosphate. ATP + D-Ribose 5-phosphate <=> AMP + 5-Phospho-alpha-D-ribose 1-diphosphate (R01049, EC 2.7.6.1). Catalysed by ribose-phosphate pyrophosphokinase: prs (ElP_09130).
- D-Ribose 5-phosphate <=> D-Ribulose 5-phosphate (R01056, EC 5.3.1.6). Catalysed by ribose 5-phosphate isomerase A: rpiA (ElP_50590).
- D-Glyceraldehyde 3-phosphate + Sedoheptulose 7-phosphate <=> D-Erythrose 4-phosphate + D-Fructose 6-phosphate. Sedoheptulose 7-phosphate + D-Glyceraldehyde 3-phosphate <=> D-Erythrose 4-phosphate + D-Fructose 6-phosphate (R08575, EC 2.2.1.2). Catalysed by transaldolase: tal (ElP_60690).
- D-Fructose 6-phosphate <=> D-Fructose 1,6-bisphosphate. Diphosphate + D-Fructose 6-phosphate <=> Orthophosphate + D-Fructose 1,6-bisphosphate (R00764, EC 2.7.1.90). Catalysed by ATP-dependent phosphofructokinase / diphosphate-dependent phosphofructokinase: pfp, pfkA1_1, pfkA1_2, pfkA_2.
- NDP-2-amino-4-oxo-2,6-dideoxy-D-galactose <=> NDP-2-amino-2,6-dideoxy-D-galactose (R11433). Catalysed by NDP-hexose 4-ketoreductase: rmd_3 (ElP_38840).
- L-2-Aminoadipate <=> 2-Oxoadipate. L-2-Aminoadipate + 2-Oxoglutarate <=> 2-Oxoadipate + L-Glutamate (R01939, EC 2.6.1.39). Catalysed by 2-aminoadipate transaminase: lysN.
- 2-Oxoadipate <=> Glutaryl-CoA. 2-Oxoadipate + CoA + NAD+ <=> Glutaryl-CoA + CO2 + NADH + H+ (R01933, EC 1.2.1.-). Catalysed by dihydrolipoyl dehydrogenase: lpd3, lpd; 2-oxoglutarate dehydrogenase E2 component (dihydrolipoamide succinyltransferase): sucB.
- Indole <=> L-Tryptophan. L-Serine + Indole <=> L-Tryptophan + H2O (R00674, EC 4.2.1.20). Catalysed by tryptophan synthase alpha chain: trpA.
- L-Arginine <=> Agmatine. L-Arginine <=> Agmatine + CO2 (R00566, EC 4.1.1.19). Catalysed by arginine decarboxylase: ElP_46560.
- Agmatine <=> N-Carbamoylputrescine. Agmatine + H2O <=> N-Carbamoylputrescine + Ammonia (R01416, EC 3.5.3.12). Catalysed by agmatine deiminase: aguA_2 (ElP_61380).
- Isocitrate <=> 2-Oxoglutarate. Isocitrate + NAD+ <=> 2-Oxoglutarate + CO2 + NADH + H+ (R00709, EC 1.1.1.41). Catalysed by isocitrate dehydrogenase (NAD+): hicd (ElP_62840).
- Isocitrate <=> Oxalosuccinate. Isocitrate + NADP+ <=> Oxalosuccinate + NADPH + H+ (R01899, EC 1.1.1.42). Catalysed by isocitrate dehydrogenase: icd (ElP_61060).
- Oxalosuccinate <=> 2-Oxoglutarate. Oxalosuccinate <=> 2-Oxoglutarate + CO2 (R00268, EC 1.1.1.42). Catalysed by isocitrate dehydrogenase: icd.
- (S)-Malate <=> Fumarate. (S)-Malate <=> Fumarate + H2O (R01082, EC 4.2.1.2). Catalysed by fumarate hydratase, class II: fumC (ElP_15510).
- alpha-D-Glucose 6-phosphate <=> beta-D-Glucose 6-phosphate (R02739, EC 5.3.1.9). Catalysed by glucose-6-phosphate isomerase: pgi (ElP_58480).
- beta-D-Glucose 6-phosphate <=> D-Glucono-1,5-lactone 6-phosphate. beta-D-Glucose 6-phosphate + NADP+ <=> D-Glucono-1,5-lactone 6-phosphate + NADPH + H+ (R02736, EC 1.1.1.363, 1.1.1.49). Catalysed by glucose-6-phosphate 1-dehydrogenase: zwf_1 (ElP_01380), zwf_2 (ElP_19540), zwf_3 (ElP_31800).
- D-Glucono-1,5-lactone 6-phosphate <=> 6-Phospho-D-gluconate. D-Glucono-1,5-lactone 6-phosphate + H2O <=> 6-Phospho-D-gluconate (R02035, EC 3.1.1.31). Catalysed by 6-phosphogluconolactonase: pgl_1 (ElP_51310), pgl_2 (ElP_55500).
- 6-Phospho-D-gluconate <=> D-Ribulose 5-phosphate. 6-Phospho-D-gluconate + NADP+ <=> D-Ribulose 5-phosphate + CO2 + NADPH + H+ (R01528, EC 1.1.1.44). Catalysed by 6-phosphogluconate dehydrogenase: gndA (ElP_16530), gntZ (ElP_50580).
- 6-Phospho-D-gluconate <=> D-Ribulose 5-phosphate. 6-Phospho-D-gluconate + NAD+ <=> D-Ribulose 5-phosphate + CO2 + NADH + H+ (R10221, EC 1.1.1.343). Catalysed by 6-phosphogluconate dehydrogenase: gndA, gntZ.
- beta-D-Glucose 6-phosphate <=> D-Glucono-1,5-lactone 6-phosphate. beta-D-Glucose 6-phosphate + NAD+ <=> D-Glucono-1,5-lactone 6-phosphate + NADH + H+ (R10907, EC 1.1.1.363, 1.1.1.388). Catalysed by glucose-6-phosphate 1-dehydrogenase: zwf_1, zwf_2, zwf_3; NAD+ dependent glucose-6-phosphate dehydrogenase: ElP_06550.
- alpha-D-Glucose 6-phosphate <=> beta-D-Fructose 6-phosphate (R02740, EC 5.3.1.9). Catalysed by glucose-6-phosphate isomerase: pgi.
- alpha-D-Glucose 6-phosphate <=> D-Fructose 6-phosphate (R13199, EC 5.3.1.9). Catalysed by glucose-6-phosphate isomerase: pgi.
- D-Glucose 6-phosphate <=> D-Glucose. ATP + D-Glucose <=> ADP + D-Glucose 6-phosphate (R00299, EC 2.7.1.2). Catalysed by glucokinase: glcK_1 (ElP_38450), glcK_2 (ElP_46520), glcK_3 (ElP_50030), glkA (ElP_51590).
- D-Glucono-1,5-lactone <=> D-Gluconic acid. D-Glucono-1,5-lactone + H2O <=> D-Gluconic acid (R01519, EC 3.1.1.17). Catalysed by gluconolactonase: gnl_1 (ElP_23840), gnl_3 (ElP_31860), gnl_4 (ElP_46500), gnl_5 (ElP_58510), gnl_6 (ElP_67230), gnl (ElP_74670).
- D-Gluconic acid <=> 6-Phospho-D-gluconate. ATP + D-Gluconic acid <=> ADP + 6-Phospho-D-gluconate (R01737, EC 2.7.1.12). Catalysed by gluconokinase: gntK (ElP_62870).
- D-Glucose 6-phosphate <=> D-Fructose 6-phosphate (R00771, EC 5.3.1.9). Catalysed by glucose-6-phosphate isomerase: pgi.
- 1D-myo-Inositol 3-phosphate <=> myo-Inositol. 1D-myo-Inositol 3-phosphate + H2O <=> myo-Inositol + Orthophosphate (R01187, EC 3.1.3.25). Catalysed by myo-inositol-1(or 4)-monophosphatase: suhB_1 (ElP_06430), suhB_2 (ElP_20800), suhB_4 (ElP_39430), suhB_5 (ElP_41580).
- myo-Inositol <=> 2,4,6/3,5-Pentahydroxycyclohexanone. myo-Inositol + NAD+ <=> 2,4,6/3,5-Pentahydroxycyclohexanone + NADH + H+ (R01183, EC 1.1.1.18). Catalysed by myo-inositol 2-dehydrogenase / D-chiro-inositol 1-dehydrogenase: afr_5 (ElP_36460).
- Starch <=> D-Glucose 1-phosphate. Starch + Orthophosphate <=> Amylose + D-Glucose 1-phosphate (R02111, EC 2.4.1.1). Catalysed by glycogen phosphorylase: glgP (ElP_26380), malP (ElP_27330); 4-alpha-glucanotransferase: malQ (ElP_62540); 4-alpha-glucanotransferase: amyA (ElP_40280).
- Starch <=> Maltose + Dextrin. Starch <=> Dextrin + Maltose (R02112, EC 3.2.1.1, 3.2.1.133). Catalysed by cyclomaltodextrinase / maltogenic alpha-amylase / neopullulanase: nplT (ElP_15200); maltose alpha-D-glucosyltransferase / alpha-amylase: treS (ElP_47030), treS (ElP_76030).
- Maltodextrin <=> Maltose. Maltodextrin + H2O <=> Maltose (R11262, EC 3.2.1.1, 3.2.1.133). Catalysed by cyclomaltodextrinase / maltogenic alpha-amylase / neopullulanase: nplT; maltose alpha-D-glucosyltransferase / alpha-amylase: treS.
- alpha,alpha-Trehalose <=> D-Glucose. alpha,alpha-Trehalose + Orthophosphate <=> D-Glucose + beta-D-Glucose 1-phosphate (R02727, EC 2.4.1.64). Catalysed by alpha,alpha-trehalose phosphorylase: treP (ElP_26110).
- 3,4-Dihydroanhydrorhodovibrin <=> 3',4'-Dihydrorhodovibrin. 3,4-Dihydroanhydrorhodovibrin + H2O <=> 3',4'-Dihydrorhodovibrin (R07528, EC 4.2.1.131). Catalysed by carotenoid 1,2-hydratase: crtC.
- O-Succinyl-L-homoserine <=> Succinate + L-Cystathionine. O-Succinyl-L-homoserine + L-Cysteine <=> L-Cystathionine + Succinate (R03260, EC 2.5.1.48). Catalysed by cystathionine gamma-synthase: mccB (ElP_33300).
- Succinate <=> Succinyl-CoA. ATP + Succinate + CoA <=> ADP + Orthophosphate + Succinyl-CoA (R00405, EC 6.2.1.5). Catalysed by succinyl-CoA synthetase alpha subunit: sucD_3 (ElP_46940); succinyl-CoA synthetase beta subunit: sucC (ElP_46930).
- Succinate <=> Fumarate. Quinone + Succinate <=> Hydroquinone + Fumarate (R02164, EC 1.3.5.1). Catalysed by succinate dehydrogenase flavoprotein subunit: frdA (ElP_61330); succinate dehydrogenase iron-sulfur subunit: frdB (ElP_61340); succinate dehydrogenase cytochrome b subunit: ElP_61320.
- L-Threonine <=> Glycine. L-Threonine <=> Glycine + Acetaldehyde (R00751, EC 4.1.2.48). Catalysed by threonine aldolase: ltaA (ElP_33530).
- Chlorobactene <=> Hydroxychlorobactene. Chlorobactene + H2O <=> Hydroxychlorobactene (R07543, EC 4.2.1.131). Catalysed by carotenoid 1,2-hydratase: crtC.
- Fe-coproporphyrin III <=> Coproporphyrin III. Fe-coproporphyrin III + 2 H+ <=> Coproporphyrin III + Fe2+ (R11329, EC 4.99.1.9). Catalysed by protoporphyrin/coproporphyrin ferrochelatase: hemH.
- Aminofructose 6-phosphate <=> Iminoerythrose 4-phosphate. Aminofructose 6-phosphate + D-Ribose 5-phosphate <=> Iminoerythrose 4-phosphate + Sedoheptulose 7-phosphate (R06590, EC 2.2.1.1). Catalysed by transketolase: tktB, dxs_1, tkt.
- AMP <=> ADP. ATP + AMP <=> 2 ADP (R00127, EC 2.7.4.3). Catalysed by adenylate kinase: adk_1 (ElP_03720), adk_2 (ElP_39110).
- IMP <=> 1-(5'-Phosphoribosyl)-5-formamido-4-imidazolecarboxamide. IMP + H2O <=> 1-(5'-Phosphoribosyl)-5-formamido-4-imidazolecarboxamide (R01127, EC 3.5.4.10). Catalysed by phosphoribosylaminoimidazolecarboxamide formyltransferase / IMP cyclohydrolase: purH (ElP_12570).
- IMP <=> Xanthosine 5'-phosphate. IMP + NAD+ + H2O <=> Xanthosine 5'-phosphate + NADH + H+ (R01130, EC 1.1.1.205). Catalysed by IMP dehydrogenase: guaB_2 (ElP_70260).
- Xanthosine 5'-phosphate <=> Xanthine. Xanthosine 5'-phosphate + Diphosphate <=> Xanthine + 5-Phospho-alpha-D-ribose 1-diphosphate (R02142, EC 2.4.2.8). Catalysed by hypoxanthine phosphoribosyltransferase: hpt (ElP_69850).
- Xanthosine 5'-phosphate <=> Xanthosine. Xanthosine 5'-phosphate + H2O <=> Xanthosine + Orthophosphate (R02719, EC 3.1.3.5). Catalysed by 5'-nucleotidase: nagD_1 (ElP_12800), nagD_2 (ElP_48590); 5'/3'-nucleotidase: surE_1 (ElP_39860), surE_2 (ElP_69550).
- Xanthosine <=> Xanthine. Xanthosine + Orthophosphate <=> Xanthine + alpha-D-Ribose 1-phosphate (R02297, EC 2.4.2.1). Catalysed by purine-nucleoside phosphorylase: punA_1 (ElP_11480), punA_2 (ElP_52000).
- Sulfate <=> Adenylyl sulfate. ATP + Sulfate <=> Diphosphate + Adenylyl sulfate (R00529, EC 2.7.7.4). Catalysed by sulfate adenylyltransferase: sat_cysC (ElP_52170).
- L-Asparagine <=> L-Aspartate. ATP + L-Aspartate + L-Glutamine + H2O <=> AMP + Diphosphate + L-Asparagine + L-Glutamate (R00578, EC 6.3.5.4). Catalysed by asparagine synthase (glutamine-hydrolysing): asnB_1 (ElP_00670), asnB_2 (ElP_06990), asnB_3 (ElP_07450), asnB_4 (ElP_10270), asnB (ElP_76000), asnB (ElP_76880).
- N-Acetylornithine <=> L-Ornithine. N-Acetylornithine + H2O <=> Acetate + L-Ornithine (R00669, EC 3.5.1.16). Catalysed by acetylornithine deacetylase: argE (ElP_15250), ElP_45130.
- (S)-Lactate <=> Pyruvate. (S)-Lactate + NAD+ <=> Pyruvate + NADH + H+ (R00703, EC 1.1.1.27). Catalysed by L-lactate dehydrogenase: ldh_1 (ElP_45880), ldh_2 (ElP_47930).
- Ethanol <=> Acetaldehyde. Ethanol + NADP+ <=> Acetaldehyde + NADPH + H+ (R00746, EC 1.1.1.2). Catalysed by alcohol/geraniol dehydrogenase (NADP+): ahr (ElP_07270).
- 5-Phosphoribosylamine <=> 5-Phospho-alpha-D-ribose 1-diphosphate. 5-Phosphoribosylamine + Diphosphate + L-Glutamate <=> L-Glutamine + 5-Phospho-alpha-D-ribose 1-diphosphate + H2O (R01072, EC 2.4.2.14). Catalysed by amidophosphoribosyltransferase: purF_2 (ElP_50940).
- L-Leucine <=> 4-Methyl-2-oxopentanoate. L-Leucine + 2-Oxoglutarate <=> 4-Methyl-2-oxopentanoate + L-Glutamate (R01090, EC 2.6.1.42). Catalysed by branched-chain amino acid aminotransferase: ilvE_1, ilvE_3.
- alpha-D-Glucose <=> beta-D-Glucose (R01602, EC 5.1.3.3). Catalysed by aldose 1-epimerase: galM (ElP_60970).
- beta-D-Glucose <=> beta-D-Glucose 6-phosphate. ATP + beta-D-Glucose <=> ADP + beta-D-Glucose 6-phosphate (R01600, EC 2.7.1.2). Catalysed by glucokinase: glcK_1, glcK_2, glcK_3, glkA.
- Apo-[acyl-carrier protein] <=> Acyl-carrier protein. CoA + Apo-[acyl-carrier protein] <=> Adenosine 3',5'-bisphosphate + Acyl-carrier protein (R01625, EC 2.7.8.7). Catalysed by holo-[acyl-carrier protein] synthase: acpS (ElP_52320).
- alpha-D-Glucose <=> alpha-D-Glucose 6-phosphate. ATP + alpha-D-Glucose <=> ADP + alpha-D-Glucose 6-phosphate (R01786, EC 2.7.1.2). Catalysed by glucokinase: glcK_1, glcK_2, glcK_3, glkA.
- (S)-3-Hydroxybutanoyl-CoA <=> Acetoacetyl-CoA. (S)-3-Hydroxybutanoyl-CoA + NAD+ <=> Acetoacetyl-CoA + NADH + H+ (R01975, EC 1.1.1.35). Catalysed by 3-hydroxyacyl-CoA dehydrogenase / enoyl-CoA hydratase / 3-hydroxybutyryl-CoA epimerase / enoyl-CoA isomerase: fadB (ElP_32810).
- N-Acetylornithine <=> N-Acetyl-L-glutamate 5-semialdehyde. N-Acetylornithine + 2-Oxoglutarate <=> N-Acetyl-L-glutamate 5-semialdehyde + L-Glutamate (R02283, EC 2.6.1.11). Catalysed by acetylornithine/N-succinyldiaminopimelate aminotransferase: argD (ElP_17870).
- (S)-3-Hydroxybutanoyl-CoA <=> Crotonoyl-CoA. (S)-3-Hydroxybutanoyl-CoA <=> Crotonoyl-CoA + H2O (R03026, EC 4.2.1.17). Catalysed by 3-hydroxyacyl-CoA dehydrogenase / enoyl-CoA hydratase / 3-hydroxybutyryl-CoA epimerase / enoyl-CoA isomerase: fadB.
- 5-Phosphoribosylamine <=> 5'-Phosphoribosylglycinamide. ATP + 5-Phosphoribosylamine + Glycine <=> ADP + Orthophosphate + 5'-Phosphoribosylglycinamide (R04144, EC 6.3.4.13). Catalysed by phosphoribosylamine---glycine ligase: purD (ElP_08090).
- 5'-Phosphoribosylglycinamide <=> 5'-Phosphoribosyl-N-formylglycinamide. 10-Formyltetrahydrofolate + 5'-Phosphoribosylglycinamide <=> Tetrahydrofolate + 5'-Phosphoribosyl-N-formylglycinamide (R04325, EC 2.1.2.2). Catalysed by phosphoribosylglycinamide formyltransferase 1: purN (ElP_11360).
- 5'-Phosphoribosyl-N-formylglycinamide <=> 2-(Formamido)-N1-(5'-phosphoribosyl)acetamidine. ATP + 5'-Phosphoribosyl-N-formylglycinamide + L-Glutamine + H2O <=> ADP + Orthophosphate + 2-(Formamido)-N1-(5'-phosphoribosyl)acetamidine + L-Glutamate (R04463, EC 6.3.5.3). Catalysed by phosphoribosylformylglycinamidine synthase subunit PurQ / glutaminase: purQ; phosphoribosylformylglycinamidine synthase subunit PurSL: purL (ElP_60150).
- 2-(Formamido)-N1-(5'-phosphoribosyl)acetamidine <=> Aminoimidazole ribotide. ATP + 2-(Formamido)-N1-(5'-phosphoribosyl)acetamidine <=> ADP + Orthophosphate + Aminoimidazole ribotide (R04208, EC 6.3.3.1). Catalysed by phosphoribosylformylglycinamidine cyclo-ligase: purM (ElP_26950).
- Aminoimidazole ribotide <=> 5-Carboxyamino-1-(5-phospho-D-ribosyl)imidazole. ATP + Aminoimidazole ribotide + HCO3- <=> ADP + Orthophosphate + 5-Carboxyamino-1-(5-phospho-D-ribosyl)imidazole (R07404, EC 6.3.4.18). Catalysed by 5-(carboxyamino)imidazole ribonucleotide synthase: purK (ElP_59980).
- 5-Carboxyamino-1-(5-phospho-D-ribosyl)imidazole <=> 1-(5-Phospho-D-ribosyl)-5-amino-4-imidazolecarboxylate (R07405, EC 5.4.99.18). Catalysed by 5-(carboxyamino)imidazole ribonucleotide mutase: purE_2 (ElP_59970).
- 1-(5-Phospho-D-ribosyl)-5-amino-4-imidazolecarboxylate <=> 1-(5'-Phosphoribosyl)-5-amino-4-(N-succinocarboxamide)-imidazole. ATP + 1-(5-Phospho-D-ribosyl)-5-amino-4-imidazolecarboxylate + L-Aspartate <=> ADP + Orthophosphate + 1-(5'-Phosphoribosyl)-5-amino-4-(N-succinocarboxamide)-imidazole (R04591, EC 6.3.2.6). Catalysed by phosphoribosylaminoimidazole-succinocarboxamide synthase: purC (ElP_40480).
- 1-(5'-Phosphoribosyl)-5-amino-4-(N-succinocarboxamide)-imidazole <=> 1-(5'-Phosphoribosyl)-5-amino-4-imidazolecarboxamide. 1-(5'-Phosphoribosyl)-5-amino-4-(N-succinocarboxamide)-imidazole <=> Fumarate + 1-(5'-Phosphoribosyl)-5-amino-4-imidazolecarboxamide (R04559, EC 4.3.2.2). Catalysed by adenylosuccinate lyase: purB (ElP_65770).
- 1-(5'-Phosphoribosyl)-5-amino-4-imidazolecarboxamide <=> 1-(5'-Phosphoribosyl)-5-formamido-4-imidazolecarboxamide. 10-Formyltetrahydrofolate + 1-(5'-Phosphoribosyl)-5-amino-4-imidazolecarboxamide <=> Tetrahydrofolate + 1-(5'-Phosphoribosyl)-5-formamido-4-imidazolecarboxamide (R04560, EC 2.1.2.3). Catalysed by phosphoribosylaminoimidazolecarboxamide formyltransferase / IMP cyclohydrolase: purH.
- (2S,3S)-3-Hydroxy-2-methylbutanoyl-CoA <=> 2-Methylacetoacetyl-CoA. (2S,3S)-3-Hydroxy-2-methylbutanoyl-CoA + NAD+ <=> 2-Methylacetoacetyl-CoA + NADH + H+ (R04203, EC 1.1.1.35). Catalysed by 3-hydroxyacyl-CoA dehydrogenase / enoyl-CoA hydratase / 3-hydroxybutyryl-CoA epimerase / enoyl-CoA isomerase: fadB.
- (2S,3S)-3-Hydroxy-2-methylbutanoyl-CoA <=> 2-Methylbut-2-enoyl-CoA. (2S,3S)-3-Hydroxy-2-methylbutanoyl-CoA <=> 2-Methylbut-2-enoyl-CoA + H2O (R04204, EC 4.2.1.17). Catalysed by 3-hydroxyacyl-CoA dehydrogenase / enoyl-CoA hydratase / 3-hydroxybutyryl-CoA epimerase / enoyl-CoA isomerase: fadB.
- 2-Octaprenyl-6-methoxy-1,4-benzoquinone <=> 2-Octaprenyl-3-methyl-6-methoxy-1,4-benzoquinone. 2-Octaprenyl-6-methoxy-1,4-benzoquinone + S-Adenosyl-L-methionine <=> 2-Octaprenyl-3-methyl-6-methoxy-1,4-benzoquinone + S-Adenosyl-L-homocysteine (R04990). Catalysed by demethylmenaquinone methyltransferase / 2-methoxy-6-polyprenyl-1,4-benzoquinol methylase: ubiE_3.
- Diplopterol <=> Squalene. Squalene + H2O <=> Diplopterol (R07323, EC 4.2.1.129). Catalysed by squalene-hopene/tetraprenyl-beta-curcumene cyclase: shc (ElP_21670).
- UDP-glucose <=> D-Glucose 1-phosphate. UTP + D-Glucose 1-phosphate <=> Diphosphate + UDP-glucose (R00289, EC 2.7.7.9). Catalysed by UTP--glucose-1-phosphate uridylyltransferase: gtaB (ElP_51670).
- D-Fructose <=> D-Fructose 6-phosphate. ATP + D-Fructose <=> ADP + D-Fructose 6-phosphate (R00760, EC 2.7.1.4). Catalysed by fructokinase: iolC (ElP_61700).
- Sucrose <=> D-Fructose. Sucrose + H2O <=> D-Fructose + D-Glucose (R00801, EC 3.2.1.20, 3.2.1.26). Catalysed by alpha-glucosidase: ElP_61400, malL (ElP_76020); beta-fructofuranosidase: sacA (ElP_64370).
- Links UDP-glucose and UDP-6-sulfoquinovose. UDP-glucose + Sulfite <=> UDP-6-sulfoquinovose + H2O (R05775, EC 3.13.1.1). Catalysed by UDP-sulfoquinovose synthase: galE_2 (ElP_61020).
- (S)-3-Methyl-2-oxopentanoic acid + Enzyme N6-(lipoyl)lysine <=> [Dihydrolipoyllysine-residue (2-methylpropanoyl)transferase] S-(2-methylbutanoyl)dihydrolipoyllysine + CO2 (R04225, EC 1.2.4.4). Catalysed by 2-oxoisovalerate dehydrogenase E1 component: bfmBAB_1 (ElP_46270).
- Prephytoene diphosphate <=> all-trans-Phytoene + Diphosphate (R07270, EC 2.5.1.32). Catalysed by 15-cis-phytoene synthase: crtB_1, crtB_3.
- Enzyme N6-(dihydrolipoyl)lysine + NAD+ <=> Enzyme N6-(lipoyl)lysine + NADH + H+ (R07618, EC 1.8.1.4). Catalysed by dihydrolipoyl dehydrogenase: lpd3, lpd.

Other genes on the map
- ppdK (ElP_38160): pyruvate, orthophosphate dikinase [K01006; EC 2.7.9.1]
- plsX (ElP_07730): phosphate acyltransferase [K03621; EC 2.3.1.274]
- ElP_61410: N-carbamoylputrescine amidase [K12251; EC 3.5.1.53]
- ElP_46060: ornithine cyclodeaminase [K28013; EC 4.3.1.12]

Modules complete in this genome
- Lysine biosynthesis, DAP aminotransferase pathway, aspartate => lysine (M00527)
- Valine/isoleucine biosynthesis, pyruvate => valine / 2-oxobutanoate => isoleucine (M00019)
- Cysteine biosynthesis, serine => cysteine (M00021)
- Shikimate pathway, phosphoenolpyruvate + erythrose-4P => chorismate (M00022)
- Histidine biosynthesis, PRPP => histidine (M00026)
- Pantothenate biosynthesis, valine/L-aspartate => pantothenate (M00119)
- Lycopene biosynthesis, geranylgeranyl-PP => lycopene (M00097)
- Trehalose biosynthesis, D-glucose-1P => trehalose (M00565)
- Leucine biosynthesis, 2-oxoisovalerate => 2-oxoisocaproate (M00432)
- dTDP-L-Rha biosynthesis, Glc-1P => dTDP-L-Rha (M00793)
- Ornithine-ammonia cycle (M00978)
